AGORA2 Escherichia coli EC4013: Ubiquinone and other terpenoid-quinone biosynthesis
Organism: Escherichia coli EC4013
28 reactions and 18 genes.

reaction | equation | compartment | EC | gene rule | PMID
oxidoreductase | 2-Octaprenyl-3-methyl-6-methoxy-1,4-benzoquinone + NADPH + O2 => H2O + NADP+ + 2-Octaprenyl-3-methyl-5-hydroxy-6-methoxy-1,4-benzoquinone | cytosol | 1.14.13.- | 1005529.3.1001_16.peg | -
3-demethylubiquinone-9 3-o-methyltransferase | S-Adenosyl-L-methionine + 2-Octaprenyl-3-methyl-5-hydroxy-6-methoxy-1,4-benzoquinone <=> S-Adenosyl-L-homocysteine + Ubiquinone-8 | cytosol | 2.1.1.64 | 1005529.3.3147_11.peg or 1005529.3.3147_11.peg | -
S-adenosylmethione,2-demthylmenaquinone methyltransferase (menaquinone 7) | S-Adenosyl-L-homocysteine + Menaquinol 7 + NADP+ => 2-Demethylmenaquinone 7 + S-Adenosyl-L-methionine + NADPH | cytosol | - | - | -
1,4-dihydroxy-2-naphthoate polyprenyltransferase | 2-Demethylmenaquinone 7 + CO2 + NADH + Diphosphate => 1,4-Dihydroxy-2-naphthoate + all-trans-Heptaprenyl diphosphate + NAD+ | cytosol | 2.5.1.74 | - | -
1,4-dihydroxy-2-naphthoate octaprenyltransferase (EC 2.5.1.74) | 1,4-Dihydroxy-2-naphthoate + Phytyl diphosphate <=> CO2 + Demethylphylloquinone + H+ + Diphosphate | cytosol | 2.5.1.74 | WP_001308187.1 | -
1,4-dihydroxy-2-naphthoate octaprenyltransferase | 1,4-Dihydroxy-2-naphthoate + all-trans-Octaprenyl diphosphate => 2-Demethylmenaquinone 8 + CO2 + H+ + Diphosphate | cytosol | - | 1005529.3.5008.peg | -
S-adenosylmethione:2-demthylmenaquinone methyltransferase (menaquinone 8) | 2-Demethylmenaquinone 8 + S-Adenosyl-L-methionine <=> S-Adenosyl-L-homocysteine + H+ + Menaquinone 8 | cytosol | - | 1005529.3.4903.peg | -
1,4-dihydroxy-2-naphthoate octaprenyltransferase | 1,4-Dihydroxy-2-naphthoate + H+ + all-trans-Octaprenyl diphosphate => 2-Demethylmenaquinol 8 + CO2 + Diphosphate | cytosol | 2.5.1.74 | WP_001308187.1 | -
S-adenosylmethione:2-demthylmenaquinole methyltransferase (menaquinone 8) | 2-Demethylmenaquinol 8 + S-Adenosyl-L-methionine => S-Adenosyl-L-homocysteine + H+ + Menaquinol 8 | cytosol | 2.1.1.163 | - | -
3-Dimethylubiquinonol 3-methyltransferase | 2-Octaprenyl-3-methyl-5-hydroxy-6-methoxy-1,4-benzoquinol + S-Adenosyl-L-methionine => S-Adenosyl-L-homocysteine + H+ + Ubiquinol-8 | cytosol | 2.1.1.64 | - | -
2-octaprenyl-6-hydroxyphenol methylase | 2-Octaprenyl-6-hydroxyphenol + S-Adenosyl-L-methionine => 2-Octaprenyl-6-methoxyphenol + S-Adenosyl-L-homocysteine + H+ | cytosol | 2.1.1.222, 2.1.1.64 | 1005529.3.3147_11.peg or 1005529.3.3147_11.peg | -
2-octaprenyl-6-methoxyphenol hydroxylase | 2-Octaprenyl-6-methoxyphenol + O2 => 2-Octaprenyl-6-methoxy-1,4-benzoquinone + H2O | cytosol | 1.14.13.- | 1005529.3.3860.peg | -
2-octaprenyl-6-methoxyphenol hydroxylase (anaerobic) | 2-Octaprenyl-6-methoxyphenol + 2 ATP + 3 H2O + NAD+ => 2-Octaprenyl-6-methoxy-1,4-benzoquinol + 2 ADP + 3 H+ + NADH + 2 phosphate | cytosol | 1.14.13.- | - | -
2-Octaprenyl-6-methoxy-benzoquinol methylase | 2-Octaprenyl-6-methoxy-1,4-benzoquinol + S-Adenosyl-L-methionine => 2-Octaprenyl-3-methyl-6-methoxy- 1,4-benzoquinol + S-Adenosyl-L-homocysteine + H+ | cytosol | 2.1.1.201 | - | -
2-Octaprenyl-3-methyl-6-methoxy-1,4-benzoquinol hydroxylase (anaerobic) | 2-Octaprenyl-3-methyl-6-methoxy- 1,4-benzoquinol + 2 ATP + 3 H2O + NAD+ => 2-Octaprenyl-3-methyl-5-hydroxy-6-methoxy-1,4-benzoquinol + 2 ADP + 3 H+ + NADH + 2 phosphate | cytosol | 1.14.13.- | - | -
Chorismate pyruvate lyase | chorismate => 4-hydroxybenzoate + Pyruvate | cytosol | 4.1.3.40 | 1005529.3.5118_1.peg | -
Hydroxybenzoate octaprenyltransferase | 4-hydroxybenzoate + all-trans-Octaprenyl diphosphate => 3-Octaprenyl-4-hydroxybenzoate + Diphosphate | cytosol | 2.5.1.39 | 1005529.3.5119_4.peg | -
Octaprenyl-hydroxybenzoate decarboxylase | 3-Octaprenyl-4-hydroxybenzoate + H+ => 2-Octaprenylphenol + CO2 | cytosol | 4.1.1.- | 1005529.3.4911_6.peg | -
2-Octaprenylphenol hydroxylase (anaerobic) | 2-Octaprenylphenol + 2 ATP + 3 H2O + NAD+ => 2-Octaprenyl-6-hydroxyphenol + 2 ADP + 3 H+ + NADH + 2 phosphate | cytosol | - | - | -
2 succinyl 6 hydroxy 2 4 cyclohexadiene 1 carboxylate synthase | 2-Oxoglutarate + H+ + Isochorismate <=> 2-Succinyl-6-hydroxy-2,4-cyclohexadiene-1-carboxylate + CO2 + Pyruvate | cytosol | 4.2.99.20, 2.2.1.9 | - | -
O-succinylbenzoate-CoA synthase | 2-Succinyl-6-hydroxy-2,4-cyclohexadiene-1-carboxylate => H2O + o-Succinylbenzoate | cytosol | 4.2.1.- | 1005529.3.3181.peg | -
o-succinylbenzoate-CoA ligase | ATP + CoA + o-Succinylbenzoate => AMP + Diphosphate + O-Succinylbenzoyl-CoA | cytosol | 6.2.1.26 | 1005529.3.3180.peg | -
1,4-dihydroxy-2-naphthoyl-CoA synthase | H+ + O-Succinylbenzoyl-CoA => 1,4-Dihydroxy-2-naphthoyl-CoA + H2O | cytosol | - | ECEC4013_RS09830 | -
1,4-dihydroxy-2-naphthoyl-CoA hydrolase | 1,4-Dihydroxy-2-naphthoyl-CoA + H2O => CoA + 1,4-Dihydroxy-2-naphthoate + H+ | cytosol | - | 1005529.3.2425.peg | -
naphthoate synthase | O-Succinylbenzoyl-CoA => CoA + 1,4-Dihydroxy-2-naphthoate | cytosol | 4.1.3.36 | 1005529.3.3182.peg | -
isochorismate synthase | chorismate <=> Isochorismate | cytosol | 5.4.99.6 | 1005529.3.924.peg or 1005529.3.3185.peg | -
2-succinyl-5-enolpyruvyl-6-hydroxy-3-cyclohexene-1-carboxylic-acid synthase | 2-Oxoglutarate + H+ + Isochorismate => 2-Succinyl-5-enolpyruvyl-6-hydroxy-3-cyclohexene-1-carboxylate + CO2 | cytosol | 2.2.1.9 | 1005529.3.3184.peg | -
2-succinyl-6-hydroxy-2,4-cyclohexadiene-1-carboxylate synthase | 2-Succinyl-5-enolpyruvyl-6-hydroxy-3-cyclohexene-1-carboxylate => 2-Succinyl-6-hydroxy-2,4-cyclohexadiene-1-carboxylate + Pyruvate | cytosol | 4.2.99.20 | 1005529.3.3183.peg | -